Glutamate metabolism in Stenotrophomonas maltophilia D457
Subsystem of AGORA 1.03 Stenotrophomonas maltophilia D457, a genome-scale metabolic model of Stenotrophomonas maltophilia D457. It holds 9 reactions and 12 genes.

1. glutamate racemase (GLUR), EC 5.1.1.3
   D-Glutamate <=> L-glutamate(1-)  (cytosol)
   Genes: g.25005.CDS.3115

2. L-Alanine Transaminase (ALATA_L), EC 2.6.1.2
   2-Oxoglutarate + L-alanine <=> L-glutamate(1-) + pyruvate  (cytosol)

3. Glutamine Synthetase (GLNS), EC 6.3.1.2
   ATP + L-glutamate(1-) + Ammonium => ADP + L-glutamine + H+ + phosphate  (cytosol)
   Genes: 1163399.5.peg.111

4. glutaminase (GLUN), EC 1.4.1.13, 1.4.7.1, 3.5.1.2
   L-glutamine + H2O => L-glutamate(1-) + Ammonium  (cytosol)
   Genes: g.25005.CDS.2364 or g.25005.CDS.3069

5. glutamate dehydrogenase (NAD) (GLUDxi), EC 1.4.1.2, 1.4.1.3, 1.4.1.4
   L-glutamate(1-) + H2O + NAD+ => 2-Oxoglutarate + H+ + NADH + Ammonium  (cytosol)
   Genes: 1163399.5.peg.2788

6. L-Glutamate:NADP+ oxidoreductase (transaminating) (GLUOX)
   2 L-glutamate(1-) + NADP+ <=> 2-Oxoglutarate + L-glutamine + H+ + NADPH  (cytosol)
   Genes: g.25005.CDS.104 and (g.25005.CDS.218 or g.25005.CDS.1680)

7. glutamate synthase (NADPH) (GLUSy), EC 1.4.1.13
   2-Oxoglutarate + L-glutamine + H+ + NADPH => 2 L-glutamate(1-) + NADP+  (cytosol)
   Genes: 1163399.5.peg.1661 or 1163399.5.peg.67 or 1163399.5.peg.68

8. 1-pyrroline-5-carboxylate dehydrogenase (P5CD), EC 1.2.1.88, 1.5.1.12
   1-Pyrroline-5-carboxylate + 2 H2O + NAD+ => L-glutamate(1-) + H+ + NADH  (cytosol)
   Genes: g.25005.CDS.33

9. 1-pyrroline-5-carboxylate dehydrogenase (PUTA3), EC 1.2.1.88, 1.5.1.12
   L-Glutamate 5-semialdehyde + H2O + NAD+ => L-glutamate(1-) + 2 H+ + NADH  (cytosol)
   Genes: g.25005.CDS.33

Genes: 1163399.5.peg.111, 1163399.5.peg.2788, g.25005.CDS.2364, g.25005.CDS.3069, g.25005.CDS.104, g.25005.CDS.218, g.25005.CDS.1680, g.25005.CDS.3115, 1163399.5.peg.1661, 1163399.5.peg.67, 1163399.5.peg.68, g.25005.CDS.33